filtered-Reactions.tbl (DriesClose/Validation-PaRMMoSaHN): L-methionine degradation II
Organism: an organism or community that the file does not name
4 reactions and 3 genes.

reaction | equation | compartment | EC | gene rule | PMID
L-methionine methanethiol-lyase (deaminating;2-oxobutanoate-forming) | H2O + L-Methionine -> NH3 + MTTL + 2-Oxobutyrate | cytosol | 4.4.1.11 | MAHDIM_00730 or MAHDIM_04655 or MAHDIM_11165 | -
Selenomethionine methanethiol-lyase (deaminating) | H2O + Selenomethionine <-> NH3 + 2-Oxobutyrate + Methaneselenol | cytosol | 4.4.1.1, 4.2.1.15 | MAHDIM_00730 or MAHDIM_04655 or MAHDIM_11165 | -
L-methionine methanethiol-lyase | L-Methionine <-> MTTL + 2-Aminobut-2-enoate | cytosol | 4.4.1.11 | MAHDIM_00730 or MAHDIM_04655 or MAHDIM_11165 | -
2-Aminobut-2-enoate aminohydrolase (spontaneous) | H2O + 2-Aminobut-2-enoate -> NH3 + 2-Oxobutyrate | cytosol | 4.4.1.1, 4.2.1.15 | MAHDIM_00730 or MAHDIM_04655 or MAHDIM_11165 | -

Genes: MAHDIM_00730, MAHDIM_04655, MAHDIM_11165